heparan sulfate biosynthesis (late stages) in an organism or community that the file does not name
Subsystem of Prokaryote_Universal (emmamglass/reconstructor), a genome-scale metabolic model of an organism or community that the file does not name. It holds 19 reactions.
The model file names no subsystems; reactions are grouped by the subsystem or pathway that their identifiers have in BiGG, VMH, KEGG or MetaCyc, so a group may be only a fragment of its pathway.

1. Glucuronyl-Galactosyl-Proteoglycan 4-Alpha-N-Acetylglucosaminyltransferase, EC 2.4.1.223
   UDP-N-acetylglucosamine + 3-O-(beta-D-glucuronosyl-(1->3)-beta-D-galactosyl-(1->3)-beta-D-galactosyl-(1->4)-beta-D-xylosyl)-L-serine residue <-> UDP + 3-O-(N-acetyl-alpha-D-glucosaminyl-(1->4)-beta-D-glucuronosyl-(1->3)-beta-D-galactosyl-(1->3)-beta-D-galactosyl-(1->4)-beta-D-xylosyl)-L-serine residue  (cytosol)

2. 2.4.1.223-RXN
   UDP-N-acetylglucosamine + 3-O-(beta-D-glucuronosyl-(1->3)-beta-D-galactosyl-(1->3)-beta-D-galactosyl-(1->4)-beta-D-xylosyl)-L-serine residue <-> UDP + 3-O-(N-acetyl-alpha-D-glucosaminyl-(1->4)-beta-D-glucuronosyl-(1->3)-beta-D-galactosyl-(1->3)-beta-D-galactosyl-(1->4)-beta-D-xylosyl)-L-serine residue  (cytosol)

3. Polyglucuronate Epimerase, EC 5.1.3.17
   Heparan-sulfate-D-glucuronate <-> Heparan-sulfate-L-iduronate  (cytosol)

4. Polyglucuronate Epimerase, EC 5.1.3.17
   Heparan-sulfate-D-glucuronate <-> Heparan-sulfate-L-iduronate  (cytosol)

5. [heparan sulfate]-uronosyl-2-O-sulfotransferase, EC 2.8.2.-
   3-phosphoadenylylsulfate + Heparan-sulfate-L-iduronate <-> Adenosine 3-5-bisphosphate + H+ + Heparan-sulfate-L-IdoA-2S  (cytosol)

6. Heparan Sulfate D-Glucosaminyl 3-O-Sulfotransferase, EC 2.8.2.23, 2.8.2.29
   3-phosphoadenylylsulfate + Heparan-sulfate-D-GlcNS <-> Adenosine 3-5-bisphosphate + H+ + Heparan-sulfate-3-N-disulfate  (cytosol)

7. Heparan Sulfate D-Glucosaminyl 3-O-Sulfotransferase, EC 2.8.2.23, 2.8.2.29
   3-phosphoadenylylsulfate + Heparan-sulfate-D-GlcNS <-> Adenosine 3-5-bisphosphate + H+ + Heparan-sulfate-3-N-disulfate  (cytosol)

8. Glucosaminyl 3-O-Sulfotransferase 3, EC 2.8.2.30
   3-phosphoadenylylsulfate + HEPARIN-GLUCOSAMINE <-> Adenosine 3-5-bisphosphate + H+ + HEPARIN-GLUCOSAMINE-3-O-SULFATE  (cytosol)

9. Glucosaminyl 3-O-Sulfotransferase 3, EC 2.8.2.30
   3-phosphoadenylylsulfate + HEPARIN-GLUCOSAMINE <-> Adenosine 3-5-bisphosphate + H+ + HEPARIN-GLUCOSAMINE-3-O-SULFATE  (cytosol)

10. Heparan Sulfate N-Sulfotransferase, EC 2.8.2.8
   3-phosphoadenylylsulfate + HEPARIN-GLUCOSAMINE <-> Adenosine 3-5-bisphosphate + 2 H+ + Heparan-sulfate-D-GlcNS  (cytosol)

11. Heparan Sulfate N-Sulfotransferase, EC 2.8.2.8
   3-phosphoadenylylsulfate + HEPARIN-GLUCOSAMINE <-> Adenosine 3-5-bisphosphate + 2 H+ + Heparan-sulfate-D-GlcNS  (cytosol)

12. [heparan sulfate]-uronosyl-2-O-sulfotransferase, EC 2.8.2.-
   3-phosphoadenylylsulfate + Heparan-sulfate-L-iduronate <-> Adenosine 3-5-bisphosphate + H+ + Heparan-sulfate-L-IdoA-2S  (cytosol)

13. [heparan-sulfate]-6-O-sulfotransferase, EC 2.8.2.-
   3-phosphoadenylylsulfate + Heparan-sulfate-D-GlcNS <-> Adenosine 3-5-bisphosphate + H+ + Heparan-GlcN-6-N-bisulfate  (cytosol)

14. [heparan-sulfate]-6-O-sulfotransferase, EC 2.8.2.-
   3-phosphoadenylylsulfate + Heparan-sulfate-D-GlcNS <-> Adenosine 3-5-bisphosphate + H+ + Heparan-GlcN-6-N-bisulfate  (cytosol)

15. RXN-11563, EC 2.8.2.-
   3-phosphoadenylylsulfate + Heparan-GlcN-6-N-bisulfate <-> Adenosine 3-5-bisphosphate + H+ + Heparan-Glc-N-3-6-trisulfate  (cytosol)

16. RXN-11563, EC 2.8.2.-
   3-phosphoadenylylsulfate + Heparan-GlcN-6-N-bisulfate <-> Adenosine 3-5-bisphosphate + H+ + Heparan-Glc-N-3-6-trisulfate  (cytosol)

17. heparan sulfate N-deacetylase, EC 3.1.1.-
   H2O + Heparan-NAc-Glc <-> Acetate + HEPARIN-GLUCOSAMINE  (cytosol)

18. heparan sulfate N-deacetylase, EC 3.1.1.-
   H2O + Heparan-NAc-Glc <-> Acetate + HEPARIN-GLUCOSAMINE  (cytosol)

19. rxn41173_c, EC 2.4.1.224
   UDP-N-acetylglucosamine + GlcA-GlcNAc-GlcA-Gal-Gal-Xyl-Protein <-> UDP + GlcNAc-GlcA-GlcNAc-GlcA-Gal-Gal-Xyl-Core  (cytosol)